stellatic acid biosynthesis in Isoalcanivorax pacificus
Subsystem of Alcanivorax-pacificus (paromita98/RECONSTRUCTION-OF-GENOME-SCALE-METABOLIC-MODEL), a genome-scale metabolic model of Isoalcanivorax pacificus. It holds 3 reactions.

1. Dimethylallyl-diphosphate:isopentenyl-diphosphate (rxn01213_c0), EC 2.5.1.1
   Isopentenyldiphosphate + DMAPP <=> PPi + H+ + Geranyldiphosphate  (cytosol)
   KEGG R01658; MetaNetX MNXR97512

2. Geranyl-diphosphate:isopentenyl-diphosphate geranyltrans-transferase (rxn01466_c0), EC 2.5.1.10
   Isopentenyldiphosphate + Geranyldiphosphate => PPi + H+ + Farnesyldiphosphate  (cytosol)
   KEGG R02003; MetaNetX MNXR99634

3. trans,trans-Farnesyl-diphosphate:isopentenyl-diphosphate farnesyltranstransferase (rxn01486_c0), EC 2.5.1.29
   Isopentenyldiphosphate + Farnesyldiphosphate => PPi + H+ + Geranylgeranyl diphosphate  (cytosol)
   KEGG R02061; MetaNetX MNXR99650